AGORA2 Lactococcus lactis subsp cremoris MG1363: Terpenoid backbone biosynthesis
Organism: Lactococcus lactis subsp cremoris MG1363
6 reactions and 6 genes.
Reactions are grouped by the subsystem they have in other AGORA2 strains.

- Glyceraldehyde 3-phosphate + H+ + Pyruvate -> CO2 + 1-deoxy-D-xylulose 5-phosphate in the cytoplasm. 1-deoxy-D-xylulose 5-phosphate synthase (EC 4.1.3.37), encoded by 416870.9.1043.peg or 416870.9.1044.peg or 416870.9.770.peg.
- 2-trans,6-trans,10-trans-geranylgeranyl diphosphate(3-) + Isopentenyl diphosphate -> all-trans-Pentaprenyl diphosphate + Diphosphate in the cytoplasm. geranylgeranyltranstransferase (EC 2.5.1.81), encoded by LLMG_RS05635 or LLMG_RS01035 or LLMG_RS05640.
- Isopentenyl diphosphate + all-trans-Pentaprenyl diphosphate -> all-trans-Hexaprenyl diphosphate + Diphosphate in the cytoplasm. trans-pentaprenyltranstransferase (EC 2.5.1.90), encoded by LLMG_RS01035 or LLMG_RS05635 or LLMG_RS05640.
- all-trans-Hexaprenyl diphosphate + Isopentenyl diphosphate -> all-trans-Heptaprenyl diphosphate + Diphosphate in the cytoplasm. trans-hexaprenyltranstransferase (EC 2.5.1.30), encoded by LLMG_RS05640 and (LLMG_RS01035 or LLMG_RS05635).
- all-trans-Heptaprenyl diphosphate + Isopentenyl diphosphate -> all-trans-Octaprenyl diphosphate + Diphosphate in the cytoplasm. all-trans-Heptaprenyltransferase (EC 2.5.1.90), no gene assigned.
- Farnesyl diphosphate + 4 Isopentenyl diphosphate -> all-trans-Heptaprenyl diphosphate + 4 Diphosphate in the cytoplasm. prenyl transferase (EC 2.5.1.30), no gene assigned.